Cardiolipin Biosynthesis CL(15:0/i-15:0/i-17:0/a-21:0) (SMP0223043)

Organism: Homo sapiens
Category: Metabolite Pathway / Metabolic

Description
Cardiolipin (CL) is an important component of the inner mitochondrial membrane where it constitutes about 20% of the total lipid composition. It is essential for the optimal function of numerous enzymes that are involved in mitochondrial energy metabolism (Wikipedia). Cardiolipin biosynthesis occurs mainly in the mitochondria, but there also exists an alternative synthesis route for CDP-diacylglycerol that takes place in the endoplasmic reticulum. This second route may supplement this pathway. All membrane-localized enzymes are coloured dark green in the image. First, dihydroxyacetone phosphate (or glycerone phosphate) from glycolysis is used by the cytosolic enzyme glycerol-3-phosphate dehydrogenase [NAD(+)] to synthesize sn-glycerol 3-phosphate. Second, the mitochondrial outer membrane enzyme glycerol-3-phosphate acyltransferase esterifies an acyl-group to the sn-1 position of sn-glycerol 3-phosphate to form 1-acyl-sn-glycerol 3-phosphate (lysophosphatidic acid or LPA). Third, the enzyme 1-acyl-sn-glycerol-3-phosphate acyltransferase converts LPA into phosphatidic acid (PA or 1,2-diacyl-sn-glycerol 3-phosphate) by esterifying an acyl-group to the sn-2 position of the glycerol backbone. PA is then transferred to the inner mitochondrial membrane to continue cardiolipin synthesis. Fourth, magnesium-dependent phosphatidate cytidylyltransferase catalyzes the conversion of PA into CDP-diacylglycerol. Fifth, CDP-diacylglycerol--glycerol-3-phosphate 3-phosphatidyltransferase synthesizes phosphatidylglycerophosphate (PGP). Sixth, phosphatidylglycerophosphatase and protein-tyrosine phosphatase dephosphorylates PGP to form phosphatidylglycerol (PG). Last, cardiolipin synthase catalyzes the synthesis of cardiolipin by transferring a phosphatidyl group from a second CDP-diacylglycerol to PG. It requires a divalent metal cation cofactor.

Reactions among these elements
1. Dihydroxyacetone phosphate + NADH => Glycerol 3-phosphate + NAD; catalysed by Glycerol-3-phosphate dehydrogenase [NAD(+)], cytoplasmic (GPD1)
2. CDP-DG(15:0/15:0) + Glycerol 3-phosphate => PGP(15:0/15:0) + Cytidine monophosphate; catalysed by CDP-diacylglycerol--glycerol-3-phosphate 3-phosphatidyltransferase, mitochondrial

Proteins
Glycerol-3-phosphate dehydrogenase [NAD(+)], cytoplasmic (GPD1, P21695); 1-Acyl-sn-glycerol-3-phosphate acyltransferase epsilon (AGPAT5, Q9NUQ2); Phosphatidate cytidylyltransferase 2 (CDS2, O95674); CDP-diacylglycerol--glycerol-3-phosphate 3-phosphatidyltransferase, mitochondrial (PGS1, Q32NB8); Phosphatidylglycerophosphatase and protein-tyrosine phosphatase 1 (PTPMT1, Q8WUK0); Cardiolipin synthase (CRLS1, Q9UJA2); Glycerol-3-phosphate acyltransferase

Genes in the diagram
GPAM

Metabolites
CDP-DG(15:0/15:0); Coenzyme A; Cytidine monophosphate; Cytidine triphosphate; Dihydroxyacetone phosphate; Glycerol 3-phosphate; Hydrogen Ion; LysoPA(15:0/0:0); NAD; NADH; Oleoyl-CoA; PA(15:0/15:0); PG(16:0/16:0); PGP(15:0/15:0); Phosphate; Pyrophosphate; Tetradecanoyl-CoA ; Water

References
PMID 16678169, PMID 21173190, PMID 22409430, PMID 18238778, PMID 16460752, PMID 24549054, PMID 7772607, PMID 14702039, PMID 17974005